Organism: Homo sapiens
Category: Metabolic

## Steps
1. NADH + Dihydroxyacetone phosphate + Hydrogen Ion => NAD + Glycerol 3-phosphate; catalyst: Glycerol-3-phosphate dehydrogenase [NAD(+)], cytoplasmic (GPD1)
2. Decanoyl-CoA + Glycerol 3-phosphate => Coenzyme A + LPA(10:0/0:0); catalyst: Glycerol-3-phosphate acyltransferase 1, mitochondrial (GPAM)
3. Heptadecanoyl-CoA + LPA(10:0/0:0) => Coenzyme A + PA(10:0/17:0); catalyst: 1-acyl-sn-glycerol-3-phosphate acyltransferase alpha (AGPAT1)
4. PA(10:0/17:0) + Water => DG(10:0/17:0/0:0) + Phosphate; catalyst: Phosphatidate phosphatase LPIN1 (LPIN1)
5. DG(10:0/17:0/0:0) + Octanoyl-CoA => Coenzyme A + TG(10:0/17:0/8:0); catalyst: Diacylglycerol O-acyltransferase 1 (DGAT1)

## Linked pathways
Glycolysis via Dihydroxyacetone phosphate

## Proteins
Glycerol-3-phosphate acyltransferase 1, mitochondrial (GPAM, Q9HCL2); Glycerol-3-phosphate dehydrogenase [NAD(+)], cytoplasmic (GPD1, P21695); 1-acyl-sn-glycerol-3-phosphate acyltransferase alpha (AGPAT1, Q99943); Diacylglycerol O-acyltransferase 1 (DGAT1, O75907); Phosphatidate phosphatase LPIN1 (LPIN1, Q14693)

## Metabolites
Coenzyme A; DG(10:0/17:0/0:0); Decanoyl-CoA; Dihydroxyacetone phosphate; Glycerol 3-phosphate; Heptadecanoyl-CoA; Hydrogen Ion; LPA(10:0/0:0); NAD; NADH; Octanoyl-CoA; PA(10:0/17:0); Phosphate; TG(10:0/17:0/8:0); Water

## Description
A triglyceride (TG, triacylglycerol, TAG, or triacylglyceride) is an ester derived from glycerol and three fatty acids. Triglycerides are the main constituents of body fat in humans and other animals, as well as vegetable fat. They are also present in the blood to enable the bidirectional transference of adipose fat and blood glucose from the liver, and are a major component of human skin oils. (Wikipedia) De novo biosynthesis of triglycerides is also known as the phosphatidic acid pathway, and it is mainly associated with the liver and adipose tissue. All membrane-localized enzymes are coloured dark green in the image. First, dihydroxyacetone phosphate (or glycerone phosphate) from glycolysis is used by the cytosolic enzyme glycerol-3-phosphate dehydrogenase [NAD(+)] to synthesize sn-glycerol 3-phosphate. Second, the mitochondrial outer membrane enzyme glycerol-3-phosphate acyltransferase esterifies an acyl-group to the sn-1 position of sn-glycerol 3-phosphate to form 1-acyl-sn-glycerol 3-phosphate (lysophosphatidic acid or LPA). The next three steps are localized to the endoplasmic reticulum membrane. The enzyme 1-acyl-sn-glycerol-3-phosphate acyltransferase converts LPA into phosphatidic acid (1,2-diacyl-sn-glycerol 3-phosphate) by esterifying an acyl-group to the sn-2 position of the glycerol backbone. Next, magnesium-dependent phosphatidate phosphatase catalyzes the conversion of phosphatidic acid into diacylglycerol. Last, the enzyme diacylglycerol O-acyltransferase synthesizes triacylglycerol from diacylglycerol and a fatty acyl-CoA.

## References
PMID 18238778, PMID 21873652, PMID 16214399, PMID 8944226, PMID 24549054, PMID 7772607, PMID 14702039, PMID 17974005

Pathway: De Novo Triacylglycerol Biosynthesis TG(10:0/17:0/8:0) (SMP0026942, PW027817)